Cysteine Metabolism in an organism or community that the file does not name
Subsystem of CLasIshi_M15 (cristalzucsd/Liberibacter), a genome-scale metabolic model of an organism or community that the file does not name. It holds 6 reactions and 6 genes.

- Acetyl-CoA + L-Serine <-> CoA + O-Acetyl-L-serine in the unknownCompartment1. Serine O-acetyltransferase (EC 2.3.1.30), encoded by VBICanLib130745_0562.
- O-Acetyl-L-serine + Hydrogen sulfide -> H+ + Acetate + L-Cysteine in the unknownCompartment1. Cysteine synthase (EC 2.5.1.47, 2.5.1.65), no gene assigned.
- ATP + L-Cysteine + TRNA(Cys) -> AMP + Diphosphate + L-Cysteinyl-tRNA(Cys) in the unknownCompartment1. Cysteinyl-tRNA synthetase (EC 6.1.1.15, 6.1.1.16), encoded by VBICanLib130745_0678.
- H2O + Cys Gly -> Glycine + L-Cysteine in the unknownCompartment1. Alanyl aminopeptidase (cys-gly) (EC 3.4.11.1, 3.4.11.2, 3.4.11.23), encoded by VBICanLib130745_0301.
- 2 H+ + 3-Sulfino-L-alanine -> L-Alanine + Sulfur dioxide in the unknownCompartment1. L-cysteine sulfinic acid desulfurase (EC 4.1.1.12, 4.4.1.1), encoded by VBICanLib130745_1043 or VBICanLib130745_1012.
- Glutaredoxin (reduced) + 3'-Phosphoadenylyl sulfate -> 2 H+ + Sulfite + Glutaredoxin (oxidized) + Adenosine 3',5'-bisphosphate in the unknownCompartment1. Phosphoadenylyl-sulfate reductase (glutaredoxin) (EC 1.8.4.8), encoded by VBICanLib130745_0081.

Genes: VBICanLib130745_0678, VBICanLib130745_0562, VBICanLib130745_0301, VBICanLib130745_1043, VBICanLib130745_1012, VBICanLib130745_0081